# Metabolic pathways - Ferrigenium straubiae
KEGG pathway fst01100
Organism: Ferrigenium straubiae (Prokaryotes > Bacteria > Betaproteobacteria > Ferrigenium)
Genes are placed on KEGG's reference pathway by orthology. The organism may not use every step.
Only part of this genome's gene assignments is listed here.
Class: Pathway map

UDP-GlcNAc biosynthesis, prokaryotes, Fru-6P => UDP-GlcNAc (module M00909, complete in this genome):
1. D-Fructose 6-phosphate <=> D-Glucosamine 6-phosphate. Reaction R00768.
2. D-Glucosamine 6-phosphate <=> alpha-D-Glucosamine 1-phosphate. Reaction R02060.
3. alpha-D-Glucosamine 1-phosphate <=> N-Acetyl-alpha-D-glucosamine 1-phosphate. Acetyl-CoA + alpha-D-Glucosamine 1-phosphate <=> CoA + N-Acetyl-alpha-D-glucosamine 1-phosphate (R05332, EC 2.3.1.157). Catalysed by bifunctional UDP-N-acetylglucosamine pyrophosphorylase / glucosamine-1-phosphate N-acetyltransferase: glmU (ACRRNM_08755).
4. N-Acetyl-alpha-D-glucosamine 1-phosphate <=> UDP-N-acetyl-alpha-D-glucosamine. UTP + N-Acetyl-alpha-D-glucosamine 1-phosphate <=> Diphosphate + UDP-N-acetyl-alpha-D-glucosamine (R00416, EC 2.7.7.23). Catalysed by bifunctional UDP-N-acetylglucosamine pyrophosphorylase / glucosamine-1-phosphate N-acetyltransferase: glmU.

Deoxyribonucleotide biosynthesis, ADP/GDP/CDP/UDP => dATP/dGTP/dCTP/dUTP (module M00053, partly present):
1. ADP <=> dADP. Reaction R02017.
2. dADP <=> dATP. ATP + dADP <=> ADP + dATP (R01137, EC 2.7.4.6). Catalysed by nucleoside-diphosphate kinase: ndk (ACRRNM_01415).
3. New starting compound: GDP <=> dGDP. Reaction R02019.
4. dGDP <=> dGTP. ATP + dGDP <=> ADP + dGTP (R01857, EC 2.7.4.6). Catalysed by nucleoside-diphosphate kinase: ndk.
5. New starting compound: CDP <=> dCDP. Reaction R02024.
6. dCDP <=> dCTP. ATP + dCDP <=> ADP + dCTP (R02326, EC 2.7.4.6). Catalysed by nucleoside-diphosphate kinase: ndk.
7. New starting compound: UDP <=> dUDP. Reaction R02018.
8. dUDP <=> dUTP. ATP + dUDP <=> ADP + dUTP (R02331, EC 2.7.4.6). Catalysed by nucleoside-diphosphate kinase: ndk.

Guanine ribonucleotide biosynthesis, IMP => GDP,GTP (module M00050, partly present):
1. IMP <=> Xanthosine 5'-phosphate. Reaction R01130.
2. Xanthosine 5'-phosphate <=> GMP. ATP + Xanthosine 5'-phosphate + Ammonia <=> AMP + Diphosphate + GMP (R01230, EC 6.3.5.2). Catalysed by GMP synthase (glutamine-hydrolysing): guaA (ACRRNM_02160). Alternatively: ATP + Xanthosine 5'-phosphate + L-Glutamine + H2O <=> AMP + Diphosphate + GMP + L-Glutamate (R01231, EC 6.3.5.2). Catalysed by GMP synthase (glutamine-hydrolysing): guaA.
3. GMP <=> GDP. Reaction R00332.
4. GDP <=> GTP. ATP + GDP <=> ADP + GTP (R00330, EC 2.7.4.6). Catalysed by nucleoside-diphosphate kinase: ndk.

Methionine degradation (module M00035, partly present):
1. L-Methionine <=> S-Adenosyl-L-methionine. Orthophosphate + Diphosphate + S-Adenosyl-L-methionine <=> ATP + L-Methionine + H2O (R00177, EC 2.5.1.6). Catalysed by S-adenosylmethionine synthetase: metK (ACRRNM_07300).
2. S-Adenosyl-L-methionine <=> S-Adenosyl-L-homocysteine. Reaction R04858.
3. S-Adenosyl-L-homocysteine <=> L-Homocysteine. S-Adenosyl-L-homocysteine + H2O <=> Adenosine + L-Homocysteine (R00192, EC 3.13.2.1). Catalysed by adenosylhomocysteinase: ahcY (ACRRNM_10330).
4. L-Serine + L-Homocysteine <=> L-Cystathionine. Reaction R01290.

Further reactions:
* Palmitoyl-CoA <=> trans-Hexadec-2-enoyl-CoA. Palmitoyl-CoA + FAD <=> trans-Hexadec-2-enoyl-CoA + FADH2 (R01279, EC 1.3.99.-). Catalysed by acyl-CoA dehydrogenase: ACRRNM_04830.
* Tetradecanoyl-CoA <=> trans-Tetradec-2-enoyl-CoA. Tetradecanoyl-CoA + FAD <=> trans-Tetradec-2-enoyl-CoA + FADH2 (R03990, EC 1.3.99.-). Catalysed by acyl-CoA dehydrogenase: ACRRNM_04830.
* Lauroyl-CoA <=> 2-trans-Dodecenoyl-CoA. Lauroyl-CoA + FAD <=> 2-trans-Dodecenoyl-CoA + FADH2 (R03857, EC 1.3.99.-). Catalysed by acyl-CoA dehydrogenase: ACRRNM_04830.
* Decanoyl-CoA <=> trans-Dec-2-enoyl-CoA. Decanoyl-CoA + FAD <=> trans-Dec-2-enoyl-CoA + FADH2 (R04754, EC 1.3.99.-). Catalysed by acyl-CoA dehydrogenase: ACRRNM_04830.
* Octanoyl-CoA <=> trans-Oct-2-enoyl-CoA. Octanoyl-CoA + FAD <=> trans-Oct-2-enoyl-CoA + FADH2 (R03777, EC 1.3.99.-). Catalysed by acyl-CoA dehydrogenase: ACRRNM_04830.
* Hexanoyl-CoA <=> trans-Hex-2-enoyl-CoA. Hexanoyl-CoA + FAD <=> trans-Hex-2-enoyl-CoA + FADH2 (R04751, EC 1.3.99.-). Catalysed by acyl-CoA dehydrogenase: ACRRNM_04830.
* Butanoyl-CoA <=> Crotonoyl-CoA. Butanoyl-CoA + FAD <=> FADH2 + Crotonoyl-CoA (R01175, EC 1.3.99.-). Catalysed by acyl-CoA dehydrogenase: ACRRNM_04830.
* Acetyl-CoA <=> Malonyl-CoA. ATP + Acetyl-CoA + HCO3- <=> ADP + Orthophosphate + Malonyl-CoA (R00742, EC 6.4.1.2). Catalysed by acetyl-CoA carboxylase, biotin carboxylase subunit: accC (ACRRNM_07040).
* Fumarate <=> (S)-Malate. (S)-Malate <=> Fumarate + H2O (R01082, EC 4.2.1.2). Catalysed by fumarate hydratase, class II: fumC (ACRRNM_12265).
* 2-Oxoglutarate <=> L-Glutamate. L-Glutamate + NADP+ + H2O <=> 2-Oxoglutarate + Ammonia + NADPH + H+ (R00248, EC 1.4.1.4). Catalysed by glutamate dehydrogenase (NADP+): gdhA (ACRRNM_10210).
* 3-Phospho-D-glyceroyl phosphate <=> D-Glyceraldehyde 3-phosphate. D-Glyceraldehyde 3-phosphate + Orthophosphate + NAD+ <=> 3-Phospho-D-glyceroyl phosphate + NADH + H+ (R01061, EC 1.2.1.12). Catalysed by glyceraldehyde 3-phosphate dehydrogenase (phosphorylating): gap (ACRRNM_09380).
* 5'-Phosphoribosyl-N-formylglycinamide <=> 2-(Formamido)-N1-(5'-phosphoribosyl)acetamidine. ATP + 5'-Phosphoribosyl-N-formylglycinamide + L-Glutamine + H2O <=> ADP + Orthophosphate + 2-(Formamido)-N1-(5'-phosphoribosyl)acetamidine + L-Glutamate (R04463, EC 6.3.5.3). Catalysed by phosphoribosylformylglycinamidine synthase: purL (ACRRNM_12755).
* 2-(Formamido)-N1-(5'-phosphoribosyl)acetamidine <=> Aminoimidazole ribotide. ATP + 2-(Formamido)-N1-(5'-phosphoribosyl)acetamidine <=> ADP + Orthophosphate + Aminoimidazole ribotide (R04208, EC 6.3.3.1). Catalysed by phosphoribosylformylglycinamidine cyclo-ligase: purM (ACRRNM_05760).
* Phosphoenolpyruvate <=> Pyruvate. ATP + Pyruvate <=> ADP + Phosphoenolpyruvate (R00200, EC 2.7.1.40). Catalysed by pyruvate kinase: pyk (ACRRNM_09390).
* 3-(Imidazol-4-yl)-2-oxopropyl phosphate <=> L-Histidinol phosphate. L-Histidinol phosphate + 2-Oxoglutarate <=> 3-(Imidazol-4-yl)-2-oxopropyl phosphate + L-Glutamate (R03243, EC 2.6.1.9). Catalysed by histidinol-phosphate aminotransferase: hisC (ACRRNM_01050), hisC (ACRRNM_08305).
* UDP-2,3-bis(3-hydroxytetradecanoyl)glucosamine + Lipid X <=> Lipid A disaccharide. UDP-2,3-bis(3-hydroxytetradecanoyl)glucosamine + Lipid X <=> UDP + Lipid A disaccharide (R04606, EC 2.4.1.182). Catalysed by lipid-A-disaccharide synthase: lpxB (ACRRNM_01840).
* L-Glutamate <=> L-Glutamyl-tRNA(Glu). tRNA(Glu) + L-Glutamate + ATP <=> L-Glutamyl-tRNA(Glu) + Diphosphate + AMP (R05578, EC 6.1.1.17). Catalysed by glutamyl-tRNA synthetase: gltX (ACRRNM_02125).
* L-Glutamyl-tRNA(Glu) <=> (S)-4-Amino-5-oxopentanoate. L-Glutamyl-tRNA(Glu) + NADPH + H+ <=> (S)-4-Amino-5-oxopentanoate + tRNA(Glu) + NADP+ (R04109, EC 1.2.1.70). Catalysed by glutamyl-tRNA reductase: hemA (ACRRNM_10560).
* GTP <=> 2,5-Diamino-6-(5-phospho-D-ribosylamino)pyrimidin-4(3H)-one. GTP + 4 H2O <=> Formate + 2,5-Diamino-6-(5-phospho-D-ribosylamino)pyrimidin-4(3H)-one + 2 Orthophosphate (R00425, EC 3.5.4.25). Catalysed by 3,4-dihydroxy 2-butanone 4-phosphate synthase / GTP cyclohydrolase II: ribBA (ACRRNM_06175).
* D-Ribulose 5-phosphate <=> L-3,4-Dihydroxybutan-2-one 4-phosphate. D-Ribulose 5-phosphate <=> L-3,4-Dihydroxybutan-2-one 4-phosphate + Formate (R07281, EC 4.1.99.12). Catalysed by 3,4-dihydroxy 2-butanone 4-phosphate synthase / GTP cyclohydrolase II: ribBA.
* Thiamin monophosphate <=> Thiamin diphosphate. ATP + Thiamin monophosphate <=> ADP + Thiamin diphosphate (R00617, EC 2.7.4.16). Catalysed by thiamine-monophosphate kinase: thiL (ACRRNM_06160).
* (2S,4S)-4-Hydroxy-2,3,4,5-tetrahydrodipicolinate <=> 2,3,4,5-Tetrahydrodipicolinate. 2,3,4,5-Tetrahydrodipicolinate + NAD+ + H2O <=> (2S,4S)-4-Hydroxy-2,3,4,5-tetrahydrodipicolinate + NADH + H+ (R04198, EC 1.17.1.8). Catalysed by 4-hydroxy-tetrahydrodipicolinate reductase: dapB (ACRRNM_05075).
* (2S,4S)-4-Hydroxy-2,3,4,5-tetrahydrodipicolinate <=> 2,3,4,5-Tetrahydrodipicolinate. 2,3,4,5-Tetrahydrodipicolinate + NADP+ + H2O <=> (2S,4S)-4-Hydroxy-2,3,4,5-tetrahydrodipicolinate + NADPH + H+ (R04199, EC 1.17.1.8). Catalysed by 4-hydroxy-tetrahydrodipicolinate reductase: dapB.
* 2,3,4,5-Tetrahydrodipicolinate <=> N-Succinyl-2-L-amino-6-oxoheptanedioate. Succinyl-CoA + 2,3,4,5-Tetrahydrodipicolinate + H2O <=> CoA + N-Succinyl-2-L-amino-6-oxoheptanedioate (R04365, EC 2.3.1.117). Catalysed by 2,3,4,5-tetrahydropyridine-2,6-dicarboxylate N-succinyltransferase: dapD (ACRRNM_12400).
* N-Acetyl-L-glutamate <=> N-Acetyl-L-glutamate 5-phosphate. ATP + N-Acetyl-L-glutamate <=> ADP + N-Acetyl-L-glutamate 5-phosphate (R02649, EC 2.7.2.8). Catalysed by acetylglutamate kinase: argB (ACRRNM_05915).
* N-Acetyl-L-glutamate 5-phosphate <=> N-Acetyl-L-glutamate 5-semialdehyde. N-Acetyl-L-glutamate 5-semialdehyde + Orthophosphate + NADP+ <=> N-Acetyl-L-glutamate 5-phosphate + NADPH + H+ (R03443, EC 1.2.1.38). Catalysed by N-acetyl-gamma-glutamyl-phosphate reductase: argC (ACRRNM_06565).
* Anthraniloyl-CoA <=> 2-Methylquinolin-4-ol. Anthraniloyl-CoA + 2 Malonyl-CoA <=> 2-Methylquinolin-4-ol + 3 CO2 + 3 CoA (R12049, EC 2.3.1.-). Catalysed by acyl carrier protein: acpP (ACRRNM_02770).
* 7-Carboxy-7-carbaguanine <=> 7-Cyano-7-carbaguanine. 2 ATP + Ammonia + 7-Carboxy-7-carbaguanine <=> 2 AMP + 2 Diphosphate + 7-Cyano-7-carbaguanine (R09978, EC 6.3.4.20). Catalysed by 7-cyano-7-deazaguanine synthase: queC (ACRRNM_10930).
* 2-Dehydro-3-deoxy-D-arabino-heptonate 7-phosphate <=> 3-Dehydroquinate. 2-Dehydro-3-deoxy-D-arabino-heptonate 7-phosphate <=> 3-Dehydroquinate + Orthophosphate (R03083, EC 4.2.3.4). Catalysed by 3-dehydroquinate synthase: aroB (ACRRNM_10200).
* Acetate <=> Acetyl-CoA. ATP + Acetate + CoA <=> AMP + Diphosphate + Acetyl-CoA (R00235, EC 6.2.1.1). Catalysed by acetyl-CoA synthetase: acs (ACRRNM_12815).
* O-Phospho-4-hydroxy-L-threonine <=> 2-Amino-3-oxo-4-phosphonooxybutyrate. O-Phospho-4-hydroxy-L-threonine + NAD+ <=> 2-Amino-3-oxo-4-phosphonooxybutyrate + NADH + H+ (R05681, EC 1.1.1.262). Catalysed by 4-hydroxythreonine-4-phosphate dehydrogenase: pdxA (ACRRNM_08690).
* 2-Amino-3-oxo-4-phosphonooxybutyrate <=> 3-Amino-2-oxopropyl phosphate. 2-Amino-3-oxo-4-phosphonooxybutyrate <=> 3-Amino-2-oxopropyl phosphate + CO2 (R07406, EC 1.1.1.262). Catalysed by 4-hydroxythreonine-4-phosphate dehydrogenase: pdxA.
* Orotate + 5-Phospho-alpha-D-ribose 1-diphosphate <=> Orotidine 5'-phosphate. Orotidine 5'-phosphate + Diphosphate <=> Orotate + 5-Phospho-alpha-D-ribose 1-diphosphate (R01870, EC 2.4.2.10). Catalysed by orotate phosphoribosyltransferase: pyrE (ACRRNM_10000).
* L-Threonine <=> 2-Oxobutanoate. L-Threonine <=> 2-Oxobutanoate + Ammonia (R00996, EC 4.3.1.19). Catalysed by threonine dehydratase: ilvA (ACRRNM_08855).
* dTMP <=> dTDP. ATP + dTMP <=> ADP + dTDP (R02094, EC 2.7.4.9). Catalysed by dTMP kinase: tmk (ACRRNM_02790).
* dTDP <=> dTTP. ATP + dTDP <=> ADP + dTTP (R02093, EC 2.7.4.6). Catalysed by nucleoside-diphosphate kinase: ndk.
* Carbamoyl phosphate <=> L-Citrulline. Carbamoyl phosphate + L-Ornithine <=> Orthophosphate + L-Citrulline (R01398, EC 2.1.3.3). Catalysed by ornithine carbamoyltransferase: argF (ACRRNM_05675).
* L-Tyrosine <=> 3-(4-Hydroxyphenyl)pyruvate. L-Tyrosine + 2-Oxoglutarate <=> 3-(4-Hydroxyphenyl)pyruvate + L-Glutamate (R00734, EC 2.6.1.9). Catalysed by histidinol-phosphate aminotransferase: hisC.
* L-Serine <=> Pyruvate. L-Serine <=> Pyruvate + Ammonia (R00220, EC 4.3.1.19). Catalysed by threonine dehydratase: ilvA.
* L-Glutamate + L-Cysteine <=> gamma-L-Glutamyl-L-cysteine. ATP + L-Glutamate + L-Cysteine <=> ADP + Orthophosphate + gamma-L-Glutamyl-L-cysteine (R00894, EC 6.3.2.2). Catalysed by glutamate---cysteine ligase: gshA (ACRRNM_07600).
* GDP-mannose <=> GDP-4-dehydro-6-deoxy-D-mannose. GDP-mannose <=> GDP-4-dehydro-6-deoxy-D-mannose + H2O (R00888, EC 4.2.1.47). Catalysed by GDPmannose 4,6-dehydratase: gmd (ACRRNM_10460).
* ADP <=> ATP. ATP + NDP <=> ADP + Nucleoside triphosphate (R00331, EC 2.7.4.6). Catalysed by nucleoside-diphosphate kinase: ndk.
* UDP <=> UTP. ATP + UDP <=> ADP + UTP (R00156, EC 2.7.4.6). Catalysed by nucleoside-diphosphate kinase: ndk.
* CTP <=> CDP. ATP + CDP <=> ADP + CTP (R00570, EC 2.7.4.6). Catalysed by nucleoside-diphosphate kinase: ndk.
* Sulfate <=> Adenylyl sulfate. ATP + Sulfate <=> Diphosphate + Adenylyl sulfate (R00529, EC 2.7.7.4). Catalysed by sulfate adenylyltransferase subunit 2: cysD (ACRRNM_12520).
* Phenylpyruvate <=> L-Phenylalanine. L-Phenylalanine + 2-Oxoglutarate <=> Phenylpyruvate + L-Glutamate (R00694, EC 2.6.1.9). Catalysed by histidinol-phosphate aminotransferase: hisC.
* O-Acetyl-L-serine + Hydrogen sulfide <=> L-Cysteine. O-Acetyl-L-serine + Hydrogen sulfide <=> L-Cysteine + Acetate (R00897, EC 2.5.1.47). Catalysed by cysteine synthase: cysK (ACRRNM_06280).
* Ubiquinone + NADH + H+ => Ubiquinol + NAD+. Ubiquinone + NADH + H+ + 4 H+ <=> Ubiquinol + NAD+ + 4 H+ (R11945, EC 7.1.1.2). Catalysed by NADH-quinone oxidoreductase subunit H: nuoH (ACRRNM_00270); NADH-quinone oxidoreductase subunit I: nuoI (ACRRNM_00275); NADH-quinone oxidoreductase subunit K: nuoK (ACRRNM_00285).
* Acetate <=> Acetyl adenylate. ATP + Acetate <=> Diphosphate + Acetyl adenylate (R00316, EC 6.2.1.1). Catalysed by acetyl-CoA synthetase: acs.
* Acetyl adenylate <=> Acetyl-CoA. Acetyl adenylate + CoA <=> AMP + Acetyl-CoA (R00236, EC 6.2.1.1). Catalysed by acetyl-CoA synthetase: acs.
* Phosphoenolpyruvate <=> Pyruvate. Nucleoside triphosphate + Pyruvate <=> NDP + Phosphoenolpyruvate (R02320, EC 2.7.1.40). Catalysed by pyruvate kinase: pyk.
* GDP <=> GTP. GTP + Pyruvate <=> GDP + Phosphoenolpyruvate (R00430, EC 2.7.1.40). Catalysed by pyruvate kinase: pyk.
* Tetrahydrofolate <=> 10-Formyltetrahydrofolate. 10-Formyltetrahydrofolate + H2O <=> Formate + Tetrahydrofolate (R00944, EC 3.5.1.10). Catalysed by formyltetrahydrofolate deformylase: purU (ACRRNM_08100).
* dATP <=> dADP. dATP + Pyruvate <=> dADP + Phosphoenolpyruvate (R01138, EC 2.7.1.40). Catalysed by pyruvate kinase: pyk.
* dCTP <=> dUTP. dCTP + H2O <=> dUTP + Ammonia (R02325, EC 3.5.4.13). Catalysed by dCTP deaminase: dcd (ACRRNM_06725).
* dUDP <=> dUMP. ATP + dUMP <=> ADP + dUDP (R02098, EC 2.7.4.9). Catalysed by dTMP kinase: tmk.
* NAD+ <=> NADP+. NADPH + NAD+ + H+ <=> NADP+ + NADH + H+ (R13176, EC 7.1.1.1). Catalysed by proton-translocating NAD(P)+ transhydrogenase subunit beta: pntB (ACRRNM_00815).
* dGDP <=> dGTP. dGTP + Pyruvate <=> dGDP + Phosphoenolpyruvate (R01858, EC 2.7.1.40). Catalysed by pyruvate kinase: pyk.
* O-Phospho-L-serine <=> L-Cysteine. O-Phospho-L-serine + Hydrogen sulfide <=> L-Cysteine + Orthophosphate (R07274, EC 2.5.1.47). Catalysed by cysteine synthase: cysK.
* Propanoate <=> Propanoyl-CoA. ATP + Propanoate + CoA <=> AMP + Diphosphate + Propanoyl-CoA (R00925, EC 6.2.1.1). Catalysed by acetyl-CoA synthetase: acs.
* ITP <=> IDP. ATP + IDP <=> ADP + ITP (R00722, EC 2.7.4.6). Catalysed by nucleoside-diphosphate kinase: ndk.
* (S)-2-Aminobutanoate <=> gamma-L-Glutamyl-L-2-aminobutyrate. ATP + L-Glutamate + (S)-2-Aminobutanoate <=> ADP + Orthophosphate + gamma-L-Glutamyl-L-2-aminobutyrate (R10993, EC 6.3.2.2). Catalysed by glutamate---cysteine ligase: gshA.

Other genes on the map:
* atpD (ACRRNM_09195): F-type H+/Na+-transporting ATPase subunit beta [K02112; EC 7.1.2.2, 7.2.2.1]

Modules complete in this genome:
* NADH:quinone oxidoreductase, prokaryotes (M00144)
* Isoleucine biosynthesis, threonine => 2-oxobutanoate => isoleucine (M00570)
* F-type ATPase, prokaryotes and chloroplasts (M00157)
* UDP-GlcNAc biosynthesis, prokaryotes, Fru-6P => UDP-GlcNAc (M00909)
* UDP-MurNAc biosynthesis, Fru-6P => UDP-MurNAc (M00995)
* PreQ1 biosynthesis, GTP => 7-Aminomethyl-7-deazaguanine (M00988)
